KBase model GCF_001457475.1: Naphthalene degradation
Organism: Achromobacter xylosoxidans
3 reactions and 1 gene.
The model file names no subsystems; reactions are grouped by the subsystem or pathway that their identifiers have in BiGG, VMH, KEGG or MetaCyc, so a group may be only a fragment of its pathway.

1. salicylate,NADH:oxygen oxidoreductase (1-hydroxylating,decarboxylating) (rxn04724_c0), EC 1.14.13.1
   NADH + O2 + 2 H+ + 3-Methylsalicylate => H2O + NAD + CO2 + 3-Methylcatechol  (cytosol)
   Genes: AT699_RS16370

2. salicylate,NADH:oxygen oxidoreductase (1-hydroxylating,decarboxylating) (rxn04748_c0), EC 1.14.13.1
   NADH + O2 + 2 H+ + m-Cresotic acid => H2O + NAD + CO2 + 4-Methylcatechol  (cytosol)
   Genes: AT699_RS16370

3. salicylate,NADH:oxygen oxidoreductase (1-hydroxylating,decarboxylating) (rxn04745_c0), EC 1.14.13.1
   NADH + O2 + 2 H+ + 4-Hydroxymethylsalicylate => H2O + NAD + CO2 + 4-Hydroxymethylcatechol  (cytosol)
   Genes: AT699_RS16370